One subsystem of AGORA2 Cutibacterium acnes HL037PA1, a genome-scale metabolic model of Cutibacterium acnes HL037PA1, version 2.01: 51 reactions and 26 genes.

1. dTDP-4-amino-4,6-dideoxy-D-glucose ammonia-lyase(dTDP-3-oxo-4,6-dideoxy-D-glucose-forming)
   dTDP-4-amino-4,6-dideoxy-D-galactose ⇌ dTDP-3-oxo-4,6-dideoxy-D-glucose + Ammonium  (cytosol)
   Genes: HMPREF9620_RS12815

2. R07384
   CMP + 2 H+ + Plasmenylethanolamine ⇌ 1-Alkenyl-2-acylglycerol + CDP-ethanolamine(1-)  (cytosol)
   Genes: HMPREF9620_RS03050 or WP_002520392.1

3. CDP-glycerol polyglycerophosphate glycerophosphotransferase
   N-Acetyl-beta-D-mannosaminyl-1,4-N-acetyl-D- glucosaminyldiphosphoundecaprenol + 45 CDPglycerol ⇌ 45 CMP + 45 H+ + Prenol-45n teichoic acid  (cytosol)

4. D-alanine-polyphosphoribitol ligase
   45 D-alanine + 45 ATP + Prenol-45n teichoic acid → 45 AMP + 45 H2O + 45 Diphosphate + Prenol-45n teichoic acid-alanine substituted  (cytosol)

5. Teichoic acid D-alanine substituted export
   Peptidoglycan polymer (n-1 subunits) + Prenol-45n teichoic acid-alanine substituted ⇌ glycerol teichoic acid (n=45), linked, D-ala substituted + Undecaprenyl phosphate  (cytosol)

6. UDP-N-acetylglucosamine:undecaprenylphosphate N-acetylglucosamine -1-phosphate transferase, EC 2.7.8.33
   UDP-N-acetyl-alpha-D-glucosamine(2-) + Undecaprenyl phosphate → UMP + Undecaprenyl diphospho N-acetyl-glucosamine  (cytosol)
   Genes: HMPREF9620_RS00750

7. Minor teichoic acid synthesis (n=30)
   H2O + 30 UDP-N-acetyl-D-galactosamine(2-) + 30 UDPglucose ⇌ minor teichoic acid (acetylgalactosamine glucose phosphate, n=30) + 30 UDP + 30 UMP  (cytosol)

8. phospho-N-acetylmuramoyl-pentapeptide-transferase (gamma-glutamate), EC 2.7.8.13
   UDP-N-acetylmuramoyl-L-alanyl-gamma-D-glutamyl-L-lysyl-D-alanyl-D-alanine + Undecaprenyl phosphate → Undecaprenyl-diphospho-N-acetylmuramoyl-L-alanyl-gamma-D-glutamyl-L-lysyl-D-alanyl-D-alanine + UMP  (cytosol)
   Genes: WP_002520392.1 or HMPREF9620_RS03050

9. UDP-N-acetylglucosamine-N-acetylmuramyl-(pentapeptide)pyrophosphoryl-undecaprenol N-acetylglucosamine transferase, EC 2.4.1.227
   Undecaprenyl-diphospho-N-acetylmuramoyl-L-alanyl-gamma-D-glutamyl-L-lysyl-D-alanyl-D-alanine + UDP-N-acetyl-alpha-D-glucosamine(2-) → H+ + Undecaprenyl-diphospho-N-acetylmuramoyl-(N-acetylglucosamine)-L-alanyl-gamma-D-glutamyl-L-lysyl-D-alanyl-D-alanine + UDP  (cytosol)
   Genes: (HMPREF9620_RS03035 or WP_002515244.1) or WP_002524973.1

10. glutamine synthetase (uaaGgla), EC 6.3.1.2
   ATP + Ammonium + Undecaprenyl-diphospho-N-acetylmuramoyl-(N-acetylglucosamine)-L-alanyl-gamma-D-glutamyl-L-lysyl-D-alanyl-D-alanine → ADP + H+ + phosphate + Undecaprenyl-diphospho-N-acetylmuramoyl-(N-acetylglucosamine)-L-alanyl-D-isoglutaminyl-L-lysyl-D-alanyl-D-alanine  (cytosol)
   Genes: HMPREF9620_RS03470 or HMPREF9620_RS03505

11. phospho-N-acetylmuramoyl-pentapeptide-transferase (meso-2,6-diaminopimelate), EC 2.7.8.13
   Undecaprenyl phosphate + UDP-N-acetylmuramoyl-L-alanyl-D-glutamyl-meso-2,6-diaminopimeloyl-D-alanyl-D-alanine → Undecaprenyl-diphospho-N-acetylmuramoyl-L-alanyl-D-glutamyl-meso-2,6-diaminopimeloyl-D-alanyl-D-alanine + UMP  (cytosol)
   Genes: WP_002520392.1 or HMPREF9620_RS03050

12. UDP-N-acetylglucosamine-N-acetylmuramyl-(pentapeptide)pyrophosphoryl-undecaprenol N-acetylglucosamine transferase, EC 2.4.1.227
   UDP-N-acetyl-alpha-D-glucosamine(2-) + Undecaprenyl-diphospho-N-acetylmuramoyl-L-alanyl-D-glutamyl-meso-2,6-diaminopimeloyl-D-alanyl-D-alanine → H+ + Undecaprenyl-diphospho-N-acetylmuramoyl-(N-acetylglucosamine)-L-ala-D-glu-meso-2,6-diaminopimeloyl-D-ala-D-ala + UDP  (cytosol)
   Genes: (HMPREF9620_RS03035 or WP_002515244.1) or WP_002524973.1

13. glutamine synthetase (uaagmda), EC 6.3.1.2
   ATP + Ammonium + Undecaprenyl-diphospho-N-acetylmuramoyl-(N-acetylglucosamine)-L-ala-D-glu-meso-2,6-diaminopimeloyl-D-ala-D-ala → ADP + H+ + phosphate + Undecaprenyl-diphospho-N-acetylmuramoyl-(N-acetylglucosamine)-L-alanyl-D-glutaminyl-meso-2,6-diaminopimeloyl-D-alanyl-D-alanine  (cytosol)
   Genes: HMPREF9620_RS03505 or HMPREF9620_RS03470

14. Peptidoglycan subunit synthesis
   Peptidoglycan polymer (n-1 subunits) + H+ + Undecaprenyl-diphospho-N-acetylmuramoyl-(N-acetylglucosamine)-L-ala-D-glu-meso-2,6-diaminopimeloyl-D-ala-D-ala → Peptidoglycan polymer (n subunits) + CO2 + Undecaprenyl diphosphate  (cytosol)
   Genes: HMPREF9620_RS05910 or HMPREF9620_RS07930 or HMPREF9620_RS07935

15. undecaprenyl-diphosphatase, EC 3.6.1.27
   H2O + Undecaprenyl diphosphate → H+ + phosphate + Undecaprenyl phosphate  (cytosol)
   Genes: HMPREF9620_RS06290 or WP_002516473.1

16. Teichoic acid glucose substituted export
   Peptidoglycan polymer (n-1 subunits) + Prenol-45n teichoic acid-glucose substituted ⇌ glycerol teichoic acid (n=45), linked, glucose substituted + Undecaprenyl phosphate  (cytosol)

17. Teichoic acid unsubstituted export
   Peptidoglycan polymer (n-1 subunits) + Prenol-45n teichoic acid ⇌ glycerol teichoic acid (n=45), linked, unsubstituted + Undecaprenyl phosphate  (cytosol)

18. Polyglycerol-phosphate alpha-glucosyltransferase
   Prenol-45n teichoic acid + 45 UDPglucose ⇌ 45 H+ + Prenol-45n teichoic acid-glucose substituted + 45 UDP  (cytosol)

19. glucosamine-1-phosphate N-acetyltransferase, EC 2.3.1.157
   Acetyl-CoA + D-Glucosamine 1-phosphate → N-Acetyl-D-glucosamine 1-phosphate + CoA + H+  (cytosol)
   Genes: 765122.3.1889_5_4.peg or 765122.3.254_5_4.peg

20. glutamine synthetase (uaaAgld), EC 6.3.1.2
   ATP + Ammonium + Undecaprenyl-diphospho-N-acetylmuramoyl-(N-acetylglucosamine)-L-alanyl-D-glutamyl-L-lysyl-D-alanyl-D-alanine → ADP + H+ + phosphate + Undecaprenyl-diphospho-N-acetylmuramoyl-(N-acetylglucosamine)-L-alanyl-D-glutaminyl-L-lysyl-D-alanyl-D-alanine  (cytosol)
   Genes: HMPREF9620_RS03505 or HMPREF9620_RS03470

21. isoheptadecanoyl-UDP-glucosyltransferase (monoglucosyl)
   1,2-Diisoheptadecanoyl-sn-glycerol + UDPglucose ⇌ H+ + Monoglucosyl-1,2 diisoheptadecanoylglycerol + UDP  (cytosol)

22. isoheptadecanoyl-UDP-glucosyltransferase (diglucosyl)
   Monoglucosyl-1,2 diisoheptadecanoylglycerol + UDPglucose ⇌ Diglucosyl-1,2 diisoheptadecanoylglycerol + H+ + UDP  (cytosol)

23. isoheptadecanoyl-lipoteichoic acid synthesis (n=24), linked, unsubstituted, EC 2.7.8.12
   24 CDPglycerol + Diglucosyl-1,2 diisoheptadecanoylglycerol ⇌ 24 CMP + 24 H+ + Isoheptadecanoyllipoteichoic acid (n=24), linked, unsubstituted  (cytosol)

24. Isoheptadecanoyl-lipoteichoic acid synthesis n=24 linked glucose substituted
   Isoheptadecanoyllipoteichoic acid (n=24), linked, unsubstituted + 24 UDPglucose ⇌ 24 H+ + Isoheptadecanoyllipoteichoic acid (n=24), linked, glucose substituted + 24 UDP  (cytosol)

25. Isoheptadecanoyl-lipoteichoic acid synthesis n=24 unlinked D-alanine substituted
   24 D-alanine + 24 ATP + Isoheptadecanoyllipoteichoic acid (n=24), linked, unsubstituted → 24 AMP + 24 H2O + Isoheptadecanoyllipoteichoic acid (n=24), linked, D-alanine substituted + 24 Diphosphate  (cytosol)

26. isoheptadecanoyl-lipoteichoic acid synthesis (n=24), linked, N-acetylglucosamine substituted, EC 2.7.8.-
   Isoheptadecanoyllipoteichoic acid (n=24), linked, unsubstituted + 24 UDP-N-acetyl-alpha-D-glucosamine(2-) ⇌ 24 H+ + Isoheptadecanoyllipoteichoic acid (n=24), linked, N-acetyl-D-glucosamine + 24 UDP  (cytosol)
   Genes: HMPREF9620_RS00750

27. phosphoglucosamine mutase, EC 5.4.2.10
   D-Glucosamine 1-phosphate ⇌ D-Glucosamine 6-phosphate  (cytosol)
   Genes: 765122.3.75_3.peg

28. Stearoyl-UDP-glucosyltransferase monoglucosyl
   1,2-Diacyl-sn-glycerol (dioctadecanoyl, n-C18:0) + UDPglucose → H+ + Monoglucosyl-1,2 distearoylglycerol + UDP  (cytosol)

29. Stearoyl-UDP-glucosyltransferase diglucosyl
   Monoglucosyl-1,2 distearoylglycerol + UDPglucose → Diglucosyl-1,2 distearoylglycerol + H+ + UDP  (cytosol)

30. stearoyl-lipoteichoic acid synthesis (n=24), linked, unsubstituted, EC 2.7.8.12
   24 CDPglycerol + Diglucosyl-1,2 distearoylglycerol ⇌ 24 CMP + 24 H+ + Stearoyllipoteichoic acid (n=24), linked, unsubstituted  (cytosol)

31. Stearoyl-lipoteichoic acsd synthesis n=24 linked glucose substituted
   Stearoyllipoteichoic acid (n=24), linked, unsubstituted + 24 UDPglucose ⇌ 24 H+ + Stearoyllipoteichoic acid (n=24), linked, glucose substituted + 24 UDP  (cytosol)

32. Stearoyl-lipoteichoic acid synthesis n=24 unlinked D-alanine substituted
   24 D-alanine + 24 ATP + Stearoyllipoteichoic acid (n=24), linked, unsubstituted → 24 AMP + 24 H2O + 24 Diphosphate + Stearoyllipoteichoic acid (n=24), linked, D-alanine substituted  (cytosol)

33. stearoyl-lipoteichoic acid synthesis (n=24), linked, N-acetylglucosamine substituted, EC 2.7.8.-
   Stearoyllipoteichoic acid (n=24), linked, unsubstituted + 24 UDP-N-acetyl-alpha-D-glucosamine(2-) ⇌ 24 H+ + Stearoyllipoteichoic acid (n=24), linked, N-acetyl-D-glucosamine + 24 UDP  (cytosol)
   Genes: HMPREF9620_RS00750

34. anteisoheptadecanoyl-lipoteichoic acid synthesis (n=24), linked, unsubstituted, EC 2.7.8.12
   24 CDPglycerol + Diglucosyl-1,2 dianteisoheptadecanoylglycerol ⇌ Anteisoheptadecanoyllipoteichoic acid (n=24), linked, unsubstituted + 24 CMP + 24 H+  (cytosol)

35. Anteisoheptadecanoyl-lipoteichoic acid synthesis n=24 linked glucose substituted
   Anteisoheptadecanoyllipoteichoic acid (n=24), linked, unsubstituted + 24 UDPglucose ⇌ Anteisoheptadecanoyllipoteichoic acid (n=24), linked, glucose substituted + 24 H+ + 24 UDP  (cytosol)

36. Anteisoheptadecanoyl-lipoteichoic acid synthesis n=24 unlinked D-alanine substituted
   Anteisoheptadecanoyllipoteichoic acid (n=24), linked, unsubstituted + 24 D-alanine + 24 ATP → Anteisoheptadecanoyllipoteichoic acid (n=24), linked, D-alanine substituted + 24 AMP + 24 H2O + 24 Diphosphate  (cytosol)

37. anteisoheptadecanoyl-lipoteichoic acid synthesis (n=24), linked, N-acetylglucosamine substituted, EC 2.7.8.-
   Anteisoheptadecanoyllipoteichoic acid (n=24), linked, unsubstituted + 24 UDP-N-acetyl-alpha-D-glucosamine(2-) ⇌ Anteisoheptadecanoyllipoteichoic acid (n=24), linked, N-acetyl-D-glucosamine + 24 H+ + 24 UDP  (cytosol)
   Genes: HMPREF9620_RS00750

38. myristoyl-lipoteichoic acid synthesis (n=24), linked, N-acetylglucosamine substituted, EC 2.7.8.-
   Myristoyllipoteichoic acid (n=24), linked, unsubstituted + 24 UDP-N-acetyl-alpha-D-glucosamine(2-) ⇌ 24 H+ + Myristoyllipoteichoic acid (n=24), linked, N-acetyl-D-glucosamine + 24 UDP  (cytosol)
   Genes: HMPREF9620_RS00750

39. palmitoyl-lipoteichoic acid synthesis (n=24), linked, N-acetylglucosamine substituted, EC 2.7.8.-
   Palmitoyllipoteichoic acid (n=24), linked, unsubstituted + 24 UDP-N-acetyl-alpha-D-glucosamine(2-) ⇌ 24 H+ + Palmitoyllipoteichoic acid (n=24), linked, N-acetyl-D-glucosamine + 24 UDP  (cytosol)
   Genes: HMPREF9620_RS00750

40. anteisopentadecanoyl-lipoteichoic acid synthesis (n=24), linked, N-acetylglucosamine substituted, EC 2.7.8.-
   Anteisopentadecanoyllipoteichoic acid (n=24), linked, unsubstituted + 24 UDP-N-acetyl-alpha-D-glucosamine(2-) ⇌ Anteisopentadecanoyllipoteichoic acid (n=24), linked, N-acetyl-D-glucosamine + 24 H+ + 24 UDP  (cytosol)
   Genes: HMPREF9620_RS00750

41. isotetradecanoyl-lipoteichoic acid synthesis (n=24), linked, N-acetylglucosamine substituted, EC 2.7.8.-
   Isotetradecanoyllipoteichoic acid (n=24), linked, unsubstituted + 24 UDP-N-acetyl-alpha-D-glucosamine(2-) ⇌ 24 H+ + Isotetradecanoyllipoteichoic acid (n=24), linked, N-acetyl-D-glucosamine + 24 UDP  (cytosol)
   Genes: HMPREF9620_RS00750

42. isopentadecanoyl-lipoteichoic acid synthesis (n=24), linked, N-acetylglucosamine substituted, EC 2.7.8.-
   Isopentadecanoyllipoteichoic acid (n=24), linked, unsubstituted + 24 UDP-N-acetyl-alpha-D-glucosamine(2-) ⇌ 24 H+ + Isopentadecanoyllipoteichoic acid (n=24), linked, N-acetyl-D-glucosamine + 24 UDP  (cytosol)
   Genes: HMPREF9620_RS00750

43. isohexadecanoyl-lipoteichoic acid synthesis (n=24), linked, N-acetylglucosamine substituted, EC 2.7.8.-
   Isohexadecanoyllipoteichoic acid (n=24), linked, unsubstituted + 24 UDP-N-acetyl-alpha-D-glucosamine(2-) ⇌ 24 H+ + Isohexadecanoyllipoteichoic acid (n=24), linked, N-acetyl-D-glucosamine + 24 UDP  (cytosol)
   Genes: HMPREF9620_RS00750

44. UDP-N-acetylenolpyruvoylglucosamine reductase, EC 1.1.1.158
   H+ + NADPH + UDP-N-acetyl-3-O-(1-carboxyvinyl)-D-glucosamine → NADP+ + UDP-N-acetylmuramate  (cytosol)
   Genes: HMPREF9620_RS10020 or WP_002544199.1

45. UDP-N-acetylmuramoyl-L-alanine synthetase, EC 6.3.2.8
   L-alanine + ATP + UDP-N-acetylmuramate → ADP + H+ + phosphate + UDP-N-acetylmuramoyl-L-alanine  (cytosol)
   Genes: HMPREF9620_RS03030 or WP_002515672.1

46. UDP-N-acetylmuramoyl-L-alanyl-D-glutamate synthetase, EC 6.3.2.9
   ATP + D-Glutamate + UDP-N-acetylmuramoyl-L-alanine → ADP + H+ + phosphate + UDP-N-acetylmuramoyl-L-alanyl-D-glutamate  (cytosol)
   Genes: HMPREF9620_RS03045

47. UDP-N-acetylmuramoyl-L-alanyl-D-glutamate:L-lysine ligase
   ATP + L-lysine + UDP-N-acetylmuramoyl-L-alanyl-D-glutamate ⇌ ADP + H+ + phosphate + UDP-N-acetylmuramoyl-L-alanyl-alpha-D-glutamyl-L-lysine  (cytosol)
   Genes: HMPREF9620_RS09630 or WP_002517401.1

48. UDP-N-acetylmuramoyl-L-alanyl-D-glutamyl-meso-2,6-diaminopimelate synthetase, EC 6.3.2.13
   meso-2,6-Diaminoheptanedioate + ATP + UDP-N-acetylmuramoyl-L-alanyl-D-glutamate → ADP + H+ + phosphate + UDP-N-acetylmuramoyl-L-alanyl-D-gamma-glutamyl-meso-2,6-diaminopimelate  (cytosol)
   Genes: HMPREF9620_RS03060

49. UDP-N-acetylmuramoyl-L-alanyl-D-glutamyl-meso-2,6-diaminopimeloyl-D-alanyl-D-alanine synthetase, EC 6.3.2.15
   D-Alanyl-D-alanine + ATP + UDP-N-acetylmuramoyl-L-alanyl-D-gamma-glutamyl-meso-2,6-diaminopimelate → ADP + H+ + phosphate + UDP-N-acetylmuramoyl-L-alanyl-D-glutamyl-meso-2,6-diaminopimeloyl-D-alanyl-D-alanine  (cytosol)

50. Undecaprenyl diphosphate synthase, EC 2.5.1.31
   Farnesyl diphosphate + 8 Isopentenyl diphosphate → 8 Diphosphate + Undecaprenyl diphosphate  (cytosol)

51. URFGTT, EC 2.1.1.-
   2-Octaprenyl-6-methoxy-1,4-benzoquinone + S-Adenosyl-L-methionine → 2-Octaprenyl-3-methyl-6-methoxy-1,4-benzoquinone + S-Adenosyl-L-homocysteine + H+  (cytosol)
   Genes: 765122.3.158_13.peg

Subsystem: Cell wall biosynthesis